One subsystem of GCA_013009555.1 (dienerlab/2026_strain_course), a genome-scale metabolic model of an organism or community that the file does not name: 5 reactions and 1 gene.

1. Benzaldehyde:NAD+ oxidoreductase, EC 1.2.1.29
   H2O + NAD + Benzaldehyde <=> 2 H+ + NADH + Benzoate  (cytosol)
   Genes: CP046176_1_517

2. Gentisate aldehyde:NAD+ oxidoreductase, EC 1.2.1.29
   H2O + NAD + Gentisate aldehyde <=> 2 H+ + NADH + Gentisate  (cytosol)
   Genes: CP046176_1_517

3. 4-Hydroxyphenylacetaldehyde:NAD+ oxidoreductase, EC 1.2.1.29
   H2O + NAD + 4-Hydroxyphenylacetaldehyde <=> 2 H+ + NADH + 4-Hydroxyphenylacetate  (cytosol)
   Genes: CP046176_1_517

4. 3,4-Dihydroxyphenylacetaldehyde:NAD+ oxidoreductase, EC 1.2.1.3
   H2O + NAD + Protocatechuatealdehyde <=> 2 H+ + NADH + Homoprotocatechuate  (cytosol)
   Genes: CP046176_1_517

5. p-cumic aldehyde:NAD+ oxidoreductase, EC 1.2.1.29
   H2O + NAD + Cuminaldehyde <=> 2 H+ + NADH + p-Cumate  (cytosol)
   Genes: CP046176_1_517

Subsystem: (-)-dehydrodiconiferyl alcohol degradation